Pseudomonas_aeruginosa_BLD14_SEED_model (liaochen1988/Source_code_for_Pseudomonas_Metabolomics_Paper): Limonene and pinene degradation
Organism: Pseudomonas aeruginosa
3 reactions and 2 genes.
The model file names no subsystems; reactions are grouped by the subsystem or pathway that their identifiers have in BiGG, VMH, KEGG or MetaCyc, so a group may be only a fragment of its pathway.

1. trans-2-Methyl-5-isopropylhexa-2,5-dienal dehydrogenase, EC 1.2.1.-
   H2O + NAD + trans-2-Methyl-5-isopropylhexa-2,5-dienal <=> NADH + 2 H+ + trans-2-Methyl-5-isopropylhexa-2,5-dienoic acid  (cytosol_0)
   Genes: fig|287.6640.peg.1980

2. cis-2-Methyl-5-isopropylhexa-2,5-dienal dehydrogenase, EC 1.2.1.-
   H2O + NAD + cis-2-Methyl-5-isopropylhexa-2,5-dienal <=> NADH + 2 H+ + cis-2-Methyl-5-isopropylhexa-2,5-dienoic acid  (cytosol_0)
   Genes: fig|287.6640.peg.1980

3. 3-Isopropylbut-3-enoyl-CoA thioesterase, EC 3.1.2.-
   H2O + 3-Isopropylbut-3-enoyl-CoA <=> CoA + 2 H+ + 3-Isopropylbut-3-enoic acid  (cytosol_0)
   Genes: fig|287.6640.peg.1453